A KEGG organism pathway
Organism: Parabacteroides vesiculifaciens ASD2025
The steps and any description are KEGG's general ones. This genome's genes are matched to them by orthology.
Only part of this genome's gene assignments is listed here.

Reaction sequence 1 (genes listed for only part of it):
Step 1: Pyruvate + Thiamin diphosphate => 2-(alpha-Hydroxyethyl)thiamine diphosphate. Pyruvate + Thiamin diphosphate <=> 2-(alpha-Hydroxyethyl)thiamine diphosphate + CO2 (R00014, EC 2.2.1.6). Catalysed by acetolactate synthase I/III small subunit: ilvN (ACPYIV_11390).
Step 2: 2-(alpha-Hydroxyethyl)thiamine diphosphate + Enzyme N6-(lipoyl)lysine => [Dihydrolipoyllysine-residue acetyltransferase] S-acetyldihydrolipoyllysine + Thiamin diphosphate. Reaction R03270.
Step 3: [Dihydrolipoyllysine-residue acetyltransferase] S-acetyldihydrolipoyllysine => Acetyl-CoA + Enzyme N6-(dihydrolipoyl)lysine. Reaction R02569.
- Alternative to steps 1-3: Pyruvate <=> Acetyl-CoA. Pyruvate + CoA + NAD+ <=> Acetyl-CoA + CO2 + NADH + H+ (R00209, EC 1.2.1.104). Catalysed by dihydrolipoyl dehydrogenase: lpdA (ACPYIV_06660), lpdA (ACPYIV_15815). Alternatively: 2 Reduced ferredoxin + Acetyl-CoA + CO2 + 2 H+ <=> 2 Oxidized ferredoxin + Pyruvate + CoA (R01196, EC 1.2.7.1). Catalysed by pyruvate-ferredoxin/flavodoxin oxidoreductase: nifJ (ACPYIV_03960). Alternatively: Pyruvate + CoA + Oxidized flavodoxin <=> Acetyl-CoA + CO2 + Reduced flavodoxin (R10866, EC 1.2.8.1). Catalysed by pyruvate-ferredoxin/flavodoxin oxidoreductase: nifJ.
Step 4: Enzyme N6-(dihydrolipoyl)lysine <=> Enzyme N6-(lipoyl)lysine. Enzyme N6-(dihydrolipoyl)lysine + NAD+ <=> Enzyme N6-(lipoyl)lysine + NADH + H+ (R07618, EC 1.8.1.4). Catalysed by dihydrolipoyl dehydrogenase: lpdA.

Reaction sequence 2 (genes listed for only part of it):
Step 1: Oxaloacetate + Acetyl-CoA <=> Citrate. Reaction R00351.
Step 2: Citrate <=> Isocitrate. Reaction R01325 then R01900 or R01324.
Step 3: Isocitrate <=> 2-Oxoglutarate. Isocitrate + NADP+ <=> Oxalosuccinate + NADPH + H+ (R01899, EC 1.1.1.42). Catalysed by isocitrate dehydrogenase: icd (ACPYIV_06840). Then: Oxalosuccinate <=> 2-Oxoglutarate + CO2 (R00268, EC 1.1.1.42). Catalysed by isocitrate dehydrogenase: icd. Alternatively: Isocitrate + NADP+ <=> 2-Oxoglutarate + CO2 + NADPH + H+ (R00267, EC 1.1.1.42). Catalysed by isocitrate dehydrogenase: icd.

Reaction sequence 3 (genes listed for only part of it):
Step 1: Glycerone phosphate <=> D-Glyceraldehyde 3-phosphate. D-Glyceraldehyde 3-phosphate <=> Glycerone phosphate (R01015, EC 5.3.1.1). Catalysed by triosephosphate isomerase (TIM): tpiA (ACPYIV_13950).
Step 2: D-Glyceraldehyde 3-phosphate <=> 3-Phospho-D-glyceroyl phosphate. D-Glyceraldehyde 3-phosphate + Orthophosphate + NAD+ <=> 3-Phospho-D-glyceroyl phosphate + NADH + H+ (R01061, EC 1.2.1.12). Catalysed by glyceraldehyde 3-phosphate dehydrogenase (phosphorylating): gap (ACPYIV_02300).
Step 3: 3-Phospho-D-glyceroyl phosphate <=> 3-Phospho-D-glycerate. Reaction R01512.
Step 4: 3-Phospho-D-glycerate <=> 2-Phospho-D-glycerate. 2-Phospho-D-glycerate <=> 3-Phospho-D-glycerate (R01518, EC 5.4.2.11). Catalysed by 2,3-bisphosphoglycerate-dependent phosphoglycerate mutase: gpmA (ACPYIV_08305).
Step 5: 2-Phospho-D-glycerate <=> Phosphoenolpyruvate. Reaction R00658.
Step 6: Phosphoenolpyruvate <=> Pyruvate. ATP + Pyruvate <=> ADP + Phosphoenolpyruvate (R00200, EC 2.7.1.40). Catalysed by pyruvate kinase: pyk (ACPYIV_18600).

Reaction sequence 4 (genes listed for only part of it):
Step 1: Glycine + Lipoylprotein <=> [Protein]-S8-aminomethyldihydrolipoyllysine + CO2. Reaction R03425.
Step 2: [Protein]-S8-aminomethyldihydrolipoyllysine + Tetrahydrofolate <=> Dihydrolipoylprotein + 5,10-Methylenetetrahydrofolate + Ammonia (R04125, EC 2.1.2.10). Catalysed by glycine cleavage system T protein (aminomethyltransferase): gcvT (ACPYIV_09430).
Step 3: Dihydrolipoylprotein <=> Lipoylprotein. Dihydrolipoylprotein + NAD+ <=> Lipoylprotein + NADH + H+ (R03815, EC 1.8.1.4). Catalysed by dihydrolipoyl dehydrogenase: lpdA.
Step 4: From the substrate of step 2: Glycine + Tetrahydrofolate <=> Ammonia + 5,10-Methylenetetrahydrofolate. Glycine + Tetrahydrofolate + NAD+ <=> 5,10-Methylenetetrahydrofolate + Ammonia + CO2 + NADH + H+ (R01221, EC 1.4.1.27). Catalysed by dihydrolipoyl dehydrogenase: lpdA; glycine cleavage system T protein (aminomethyltransferase): gcvT.

Reaction sequence 5 (genes listed for only part of it):
Step 1: 3-Phospho-D-glycerate <=> 3-Phosphonooxypyruvate. Reaction R01513.
Step 2: 3-Phosphonooxypyruvate <=> O-Phospho-L-serine. O-Phospho-L-serine + 2-Oxoglutarate <=> 3-Phosphonooxypyruvate + L-Glutamate (R04173, EC 2.6.1.52). Catalysed by phosphoserine aminotransferase: serC (ACPYIV_01765).
Step 3: O-Phospho-L-serine <=> L-Serine. O-Phospho-L-serine + H2O <=> L-Serine + Orthophosphate (R00582, EC 3.1.3.3). Catalysed by phosphoserine phosphatase: serB (ACPYIV_05720).

Reaction sequence 6 (genes listed for only part of it):
Step 1: L-Methionine <=> S-Adenosyl-L-methionine. Orthophosphate + Diphosphate + S-Adenosyl-L-methionine <=> ATP + L-Methionine + H2O (R00177, EC 2.5.1.6). Catalysed by S-adenosylmethionine synthetase: metK (ACPYIV_19645).
Step 2: S-Adenosyl-L-methionine <=> S-Adenosyl-L-homocysteine. Reaction R04858.
Step 3: S-Adenosyl-L-homocysteine <=> L-Homocysteine. S-Adenosyl-L-homocysteine + H2O <=> Adenosine + L-Homocysteine (R00192, EC 3.13.2.1). Catalysed by adenosylhomocysteinase: ahcY (ACPYIV_14400).
Step 4: L-Serine + L-Homocysteine <=> L-Cystathionine. Reaction R01290.

Further reactions:
- Acetyl-[acyl-carrier protein] + Malonyl-[acyl-carrier protein] <=> Acetoacetyl-[acp]. Acetyl-[acyl-carrier protein] + Malonyl-[acyl-carrier protein] <=> Acetoacetyl-[acp] + CO2 + Acyl-carrier protein (R04355, EC 2.3.1.179). Catalysed by 3-oxoacyl-[acyl-carrier-protein] synthase II: fabF (ACPYIV_15035).
- Butyryl-[acp] + Malonyl-[acyl-carrier protein] <=> 3-Oxohexanoyl-[acp]. Butyryl-[acp] + Malonyl-[acyl-carrier protein] <=> 3-Oxohexanoyl-[acp] + CO2 + Acyl-carrier protein (R04952, EC 2.3.1.179). Catalysed by 3-oxoacyl-[acyl-carrier-protein] synthase II: fabF.
- Hexanoyl-[acp] + Malonyl-[acyl-carrier protein] <=> 3-Oxooctanoyl-[acp]. Hexanoyl-[acp] + Malonyl-[acyl-carrier protein] <=> 3-Oxooctanoyl-[acp] + CO2 + Acyl-carrier protein (R04957, EC 2.3.1.179). Catalysed by 3-oxoacyl-[acyl-carrier-protein] synthase II: fabF.
- Octanoyl-[acp] + Malonyl-[acyl-carrier protein] <=> 3-Oxodecanoyl-[acp]. Octanoyl-[acp] + Malonyl-[acyl-carrier protein] <=> 3-Oxodecanoyl-[acp] + CO2 + Acyl-carrier protein (R04960, EC 2.3.1.179). Catalysed by 3-oxoacyl-[acyl-carrier-protein] synthase II: fabF.
- Decanoyl-[acp] + Malonyl-[acyl-carrier protein] <=> 3-Oxododecanoyl-[acp]. Decanoyl-[acp] + Malonyl-[acyl-carrier protein] <=> 3-Oxododecanoyl-[acp] + CO2 + Acyl-carrier protein (R04963, EC 2.3.1.179). Catalysed by 3-oxoacyl-[acyl-carrier-protein] synthase II: fabF.
- Dodecanoyl-[acyl-carrier protein] + Malonyl-[acyl-carrier protein] <=> 3-Oxotetradecanoyl-[acp]. Dodecanoyl-[acyl-carrier protein] + Malonyl-[acyl-carrier protein] <=> 3-Oxotetradecanoyl-[acp] + CO2 + Acyl-carrier protein (R04726, EC 2.3.1.179). Catalysed by 3-oxoacyl-[acyl-carrier-protein] synthase II: fabF.
- Tetradecanoyl-[acp] + Malonyl-[acyl-carrier protein] <=> 3-Oxohexadecanoyl-[acp]. Tetradecanoyl-[acp] + Malonyl-[acyl-carrier protein] <=> 3-Oxohexadecanoyl-[acp] + CO2 + Acyl-carrier protein (R04968, EC 2.3.1.179). Catalysed by 3-oxoacyl-[acyl-carrier-protein] synthase II: fabF.
- Acetyl-CoA <=> Malonyl-CoA. ATP + Acetyl-CoA + HCO3- <=> ADP + Orthophosphate + Malonyl-CoA (R00742, EC 6.4.1.2). Catalysed by acetyl-CoA carboxylase, biotin carboxylase subunit: accC (ACPYIV_04450).
- (R)-Methylmalonyl-CoA <=> Succinyl-CoA (R00833, EC 5.4.99.2). Catalysed by methylmalonyl-CoA mutase: mutA (ACPYIV_20390), scpA (ACPYIV_20395).
- Fumarate <=> (S)-Malate. (S)-Malate <=> Fumarate + H2O (R01082, EC 4.2.1.2). Catalysed by fumarate hydratase, class II: fumC (ACPYIV_20085).
- Pyruvate <=> Phosphoenolpyruvate. ATP + Pyruvate + Orthophosphate <=> AMP + Phosphoenolpyruvate + Diphosphate (R00206, EC 2.7.9.1). Catalysed by pyruvate, orthophosphate dikinase: ppdK (ACPYIV_06055).
- 6-(Hydroxymethyl)-7,8-dihydropterin <=> Dihydropteroate. 6-(Hydroxymethyl)-7,8-dihydropterin + 4-Aminobenzoate <=> Dihydropteroate + H2O (R03066, EC 2.5.1.15). Catalysed by dihydropteroate synthase: folP (ACPYIV_17710).
- 6-Hydroxymethyl-7,8-dihydropterin diphosphate <=> Dihydropteroate. 6-Hydroxymethyl-7,8-dihydropterin diphosphate + 4-Aminobenzoate <=> Diphosphate + Dihydropteroate (R03067, EC 2.5.1.15). Catalysed by dihydropteroate synthase: folP.
- S-Methyl-5-thio-D-ribose 1-phosphate <=> S-Methyl-5-thio-D-ribulose 1-phosphate (R04420, EC 5.3.1.23). Catalysed by methylthioribose-1-phosphate isomerase: mtnA (ACPYIV_20535).
- Cobalt-precorrin 5B <=> Cobalt-precorrin 6. Cobalt-precorrin 5B + S-Adenosyl-L-methionine <=> Cobalt-precorrin 6 + S-Adenosyl-L-homocysteine (R07773, EC 2.1.1.195). Catalysed by cobalt-precorrin-5B (C1)-methyltransferase: cbiD (ACPYIV_05350).
- 5'-Phosphoribosyl-N-formylglycinamide <=> 2-(Formamido)-N1-(5'-phosphoribosyl)acetamidine. ATP + 5'-Phosphoribosyl-N-formylglycinamide + L-Glutamine + H2O <=> ADP + Orthophosphate + 2-(Formamido)-N1-(5'-phosphoribosyl)acetamidine + L-Glutamate (R04463, EC 6.3.5.3). Catalysed by phosphoribosylformylglycinamidine synthase: purL (ACPYIV_19020).
- Pyruvate <=> (S)-2-Acetolactate. (S)-2-Acetolactate + CO2 <=> 2 Pyruvate (R00226, EC 2.2.1.6). Catalysed by acetolactate synthase I/III small subunit: ilvN.
- 2-Oxobutanoate <=> (S)-2-Aceto-2-hydroxybutanoate. Pyruvate + 2-Oxobutanoate <=> (S)-2-Aceto-2-hydroxybutanoate + CO2 (R08648, EC 2.2.1.6). Catalysed by acetolactate synthase I/III small subunit: ilvN.
- D-Fructose 6-phosphate <=> D-Fructose 1,6-bisphosphate. ATP + D-Fructose 6-phosphate <=> ADP + D-Fructose 1,6-bisphosphate (R00756, EC 2.7.1.11). Catalysed by 6-phosphofructokinase 1: pfkA (ACPYIV_12075).
- D-erythro-1-(Imidazol-4-yl)glycerol 3-phosphate <=> 3-(Imidazol-4-yl)-2-oxopropyl phosphate. D-erythro-1-(Imidazol-4-yl)glycerol 3-phosphate <=> 3-(Imidazol-4-yl)-2-oxopropyl phosphate + H2O (R03457, EC 4.2.1.19). Catalysed by imidazoleglycerol-phosphate dehydratase / histidinol-phosphatase: hisB (ACPYIV_05855).
- 3-(Imidazol-4-yl)-2-oxopropyl phosphate <=> L-Histidinol phosphate. L-Histidinol phosphate + 2-Oxoglutarate <=> 3-(Imidazol-4-yl)-2-oxopropyl phosphate + L-Glutamate (R03243, EC 2.6.1.9). Catalysed by histidinol-phosphate aminotransferase: hisC (ACPYIV_05850).
- L-Histidinol phosphate <=> L-Histidinol. L-Histidinol phosphate + H2O <=> L-Histidinol + Orthophosphate (R03013, EC 3.1.3.15). Catalysed by imidazoleglycerol-phosphate dehydratase / histidinol-phosphatase: hisB.
- L-Histidinol <=> L-Histidinal. L-Histidinol + NAD+ <=> L-Histidinal + NADH + H+ (R03012, EC 1.1.1.23). Catalysed by histidinol dehydrogenase: hisD (ACPYIV_05845).
- L-Histidinal <=> L-Histidine. L-Histidinal + H2O + NAD+ <=> L-Histidine + NADH + H+ (R01163, EC 1.1.1.23). Catalysed by histidinol dehydrogenase: hisD.
- UDP-N-acetyl-alpha-D-glucosamine <=> UDP-3-O-(3-hydroxytetradecanoyl)-N-acetylglucosamine. (3R)-3-Hydroxytetradecanoyl-[acyl-carrier protein] + UDP-N-acetyl-alpha-D-glucosamine <=> Acyl-carrier protein + UDP-3-O-(3-hydroxytetradecanoyl)-N-acetylglucosamine (R04567, EC 2.3.1.129). Catalysed by UDP-N-acetylglucosamine acyltransferase: lpxA (ACPYIV_00605).
- UDP-2,3-bis(3-hydroxytetradecanoyl)glucosamine + Lipid X <=> Lipid A disaccharide. UDP-2,3-bis(3-hydroxytetradecanoyl)glucosamine + Lipid X <=> UDP + Lipid A disaccharide (R04606, EC 2.4.1.182). Catalysed by lipid-A-disaccharide synthase: lpxB (ACPYIV_18755).
- L-Glutamate <=> L-Glutamyl-tRNA(Glu). tRNA(Glu) + L-Glutamate + ATP <=> L-Glutamyl-tRNA(Glu) + Diphosphate + AMP (R05578, EC 6.1.1.17). Catalysed by glutamyl-tRNA synthetase: gltX (ACPYIV_20475).
- Malonyl-[acp] methyl ester <=> 3-Ketoglutaryl-[acp] methyl ester. Malonyl-[acp] methyl ester + Malonyl-[acyl-carrier protein] <=> 3-Ketoglutaryl-[acp] methyl ester + CO2 + Acyl-carrier protein (R10115, EC 2.3.1.179). Catalysed by 3-oxoacyl-[acyl-carrier-protein] synthase II: fabF.
- Glutaryl-[acp] methyl ester <=> 3-Ketopimeloyl-[acp] methyl ester. Glutaryl-[acp] methyl ester + Malonyl-[acyl-carrier protein] <=> 3-Ketopimeloyl-[acp] methyl ester + CO2 + Acyl-carrier protein (R10119, EC 2.3.1.179). Catalysed by 3-oxoacyl-[acyl-carrier-protein] synthase II: fabF.
- Thiamin monophosphate <=> Thiamin diphosphate. ATP + Thiamin monophosphate <=> ADP + Thiamin diphosphate (R00617, EC 2.7.4.16). Catalysed by thiamine-monophosphate kinase: thiL (ACPYIV_20215).
- L-Aspartate <=> 4-Phospho-L-aspartate. ATP + L-Aspartate <=> ADP + 4-Phospho-L-aspartate (R00480, EC 2.7.2.4). Catalysed by bifunctional aspartokinase / homoserine dehydrogenase 1: thrA (ACPYIV_09360).
- (2S,4S)-4-Hydroxy-2,3,4,5-tetrahydrodipicolinate <=> 2,3,4,5-Tetrahydrodipicolinate. 2,3,4,5-Tetrahydrodipicolinate + NAD+ + H2O <=> (2S,4S)-4-Hydroxy-2,3,4,5-tetrahydrodipicolinate + NADH + H+ (R04198, EC 1.17.1.8). Catalysed by 4-hydroxy-tetrahydrodipicolinate reductase: dapB (ACPYIV_16745).
- (2S,4S)-4-Hydroxy-2,3,4,5-tetrahydrodipicolinate <=> 2,3,4,5-Tetrahydrodipicolinate. 2,3,4,5-Tetrahydrodipicolinate + NADP+ + H2O <=> (2S,4S)-4-Hydroxy-2,3,4,5-tetrahydrodipicolinate + NADPH + H+ (R04199, EC 1.17.1.8). Catalysed by 4-hydroxy-tetrahydrodipicolinate reductase: dapB.
- LL-2,6-Diaminoheptanedioate <=> meso-2,6-Diaminoheptanedioate (R02735, EC 5.1.1.7). Catalysed by diaminopimelate epimerase: dapF (ACPYIV_08060).
- L-Aspartate 4-semialdehyde <=> L-Homoserine. L-Homoserine + NAD+ <=> L-Aspartate 4-semialdehyde + NADH + H+ (R01773, EC 1.1.1.3). Catalysed by bifunctional aspartokinase / homoserine dehydrogenase 1: thrA.
- L-Aspartate 4-semialdehyde <=> L-Homoserine. L-Homoserine + NADP+ <=> L-Aspartate 4-semialdehyde + NADPH + H+ (R01775, EC 1.1.1.3). Catalysed by bifunctional aspartokinase / homoserine dehydrogenase 1: thrA.
- N1-(5-Phospho-alpha-D-ribosyl)-5,6-dimethylbenzimidazole <=> alpha-Ribazole. N1-(5-Phospho-alpha-D-ribosyl)-5,6-dimethylbenzimidazole + H2O <=> alpha-Ribazole + Orthophosphate (R04594, EC 3.1.3.73). Catalysed by alpha-ribazole phosphatase: cobC (ACPYIV_20325).
- N-Acetyl-L-glutamate <=> N-Acetyl-L-glutamate 5-phosphate. ATP + N-Acetyl-L-glutamate <=> ADP + N-Acetyl-L-glutamate 5-phosphate (R02649, EC 2.7.2.8). Catalysed by acetylglutamate kinase: argB (ACPYIV_01700).
- N-Acetyl-L-glutamate 5-phosphate <=> N-Acetyl-L-glutamate 5-semialdehyde. N-Acetyl-L-glutamate 5-semialdehyde + Orthophosphate + NADP+ <=> N-Acetyl-L-glutamate 5-phosphate + NADPH + H+ (R03443, EC 1.2.1.38). Catalysed by N-acetyl-gamma-glutamyl-phosphate reductase: argC (ACPYIV_00230).
- N-(L-Arginino)succinate <=> L-Arginine + Fumarate. N-(L-Arginino)succinate <=> Fumarate + L-Arginine (R01086, EC 4.3.2.1). Catalysed by argininosuccinate lyase: argH (ACPYIV_12330).
- Pantetheine 4'-phosphate <=> Dephospho-CoA. ATP + Pantetheine 4'-phosphate <=> Diphosphate + Dephospho-CoA (R03035, EC 2.7.7.3). Catalysed by pantetheine-phosphate adenylyltransferase: coaD (ACPYIV_14615).
- 7,8-Dihydroneopterin 3'-triphosphate <=> 6-Carboxy-5,6,7,8-tetrahydropterin. 7,8-Dihydroneopterin 3'-triphosphate + H2O <=> 6-Carboxy-5,6,7,8-tetrahydropterin + Acetaldehyde + Triphosphate (R09959, EC 4.1.2.50). Catalysed by 6-pyruvoyltetrahydropterin/6-carboxytetrahydropterin synthase: queD (ACPYIV_03440).
- 7-Carboxy-7-carbaguanine <=> 7-Cyano-7-carbaguanine. 2 ATP + Ammonia + 7-Carboxy-7-carbaguanine <=> 2 AMP + 2 Diphosphate + 7-Cyano-7-carbaguanine (R09978, EC 6.3.4.20). Catalysed by 7-cyano-7-deazaguanine synthase: queC (ACPYIV_10585).
- 2-Dehydro-3-deoxy-D-arabino-heptonate 7-phosphate <=> 3-Dehydroquinate. 2-Dehydro-3-deoxy-D-arabino-heptonate 7-phosphate <=> 3-Dehydroquinate + Orthophosphate (R03083, EC 4.2.3.4). Catalysed by 3-dehydroquinate synthase: aroB (ACPYIV_18925).
- Acetyl phosphate <=> Acetyl-CoA. Acetyl-CoA + Orthophosphate <=> CoA + Acetyl phosphate (R00230, EC 2.3.1.8). Catalysed by phosphate acetyltransferase: pta (ACPYIV_17720).
- 10-Formyltetrahydrofolate <=> 5,10-Methenyltetrahydrofolate. 5,10-Methenyltetrahydrofolate + H2O <=> 10-Formyltetrahydrofolate + H+ (R01655, EC 3.5.4.9). Catalysed by methylenetetrahydrofolate dehydrogenase (NADP+) / methenyltetrahydrofolate cyclohydrolase: folD (ACPYIV_01445).
- 5,10-Methenyltetrahydrofolate <=> 5,10-Methylenetetrahydrofolate. 5,10-Methylenetetrahydrofolate + NADP+ <=> 5,10-Methenyltetrahydrofolate + NADPH (R01220, EC 1.5.1.5). Catalysed by methylenetetrahydrofolate dehydrogenase (NADP+) / methenyltetrahydrofolate cyclohydrolase: folD.
- 2-Oxo-3-hydroxy-4-phosphobutanoate <=> O-Phospho-4-hydroxy-L-threonine. O-Phospho-4-hydroxy-L-threonine + 2-Oxoglutarate <=> 2-Oxo-3-hydroxy-4-phosphobutanoate + L-Glutamate (R05085, EC 2.6.1.52). Catalysed by phosphoserine aminotransferase: serC.
- 2-Dehydro-3-deoxy-6-phospho-D-gluconate <=> D-Glyceraldehyde 3-phosphate + Pyruvate (R05605, EC 4.1.2.14). Catalysed by 2-dehydro-3-deoxyphosphogluconate aldolase / (4S)-4-hydroxy-2-oxoglutarate aldolase: ACPYIV_17105.
- IMP <=> Inosine. IMP + H2O <=> Inosine + Orthophosphate (R01126, EC 3.1.3.5). Catalysed by 5'/3'-nucleotidase: surE (ACPYIV_18750).
- AMP <=> Adenosine. AMP + H2O <=> Adenosine + Orthophosphate (R00183, EC 3.1.3.5). Catalysed by 5'/3'-nucleotidase: surE.
- Orotate + 5-Phospho-alpha-D-ribose 1-diphosphate <=> Orotidine 5'-phosphate. Orotidine 5'-phosphate + Diphosphate <=> Orotate + 5-Phospho-alpha-D-ribose 1-diphosphate (R01870, EC 2.4.2.10). Catalysed by orotate phosphoribosyltransferase: pyrE (ACPYIV_12320).
- Orotidine 5'-phosphate <=> UMP. Orotidine 5'-phosphate <=> UMP + CO2 (R00965, EC 4.1.1.23). Catalysed by orotidine-5'-phosphate decarboxylase: pyrF (ACPYIV_00620).
- N-Formimino-L-glutamate <=> L-Glutamate. 5-Formiminotetrahydrofolate + L-Glutamate <=> Tetrahydrofolate + N-Formimino-L-glutamate (R02287, EC 2.1.2.5). Catalysed by glutamate formiminotransferase / 5-formyltetrahydrofolate cyclo-ligase: ftcD (ACPYIV_12555).
- 8-Amino-7-oxononanoate <=> 7,8-Diaminononanoate. S-Adenosyl-L-methionine + 8-Amino-7-oxononanoate <=> S-Adenosyl-4-methylthio-2-oxobutanoate + 7,8-Diaminononanoate (R03231, EC 2.6.1.62). Catalysed by adenosylmethionine---8-amino-7-oxononanoate aminotransferase: bioA (ACPYIV_09900).
- 7,8-Dihydroneopterin 3'-triphosphate <=> 6-Pyruvoyltetrahydropterin. 7,8-Dihydroneopterin 3'-triphosphate <=> 6-Pyruvoyltetrahydropterin + Triphosphate (R04286, EC 4.2.3.12). Catalysed by 6-pyruvoyltetrahydropterin/6-carboxytetrahydropterin synthase: queD.
- dUTP <=> dUMP. dUTP + H2O <=> dUMP + Diphosphate (R02100, EC 3.6.1.23). Catalysed by dUTP diphosphatase: dut (ACPYIV_17175).
- UDP-N-acetyl-alpha-D-glucosamine <=> UDP-N-acetyl-3-(1-carboxyvinyl)-D-glucosamine. Phosphoenolpyruvate + UDP-N-acetyl-alpha-D-glucosamine <=> UDP-N-acetyl-3-(1-carboxyvinyl)-D-glucosamine + Orthophosphate (R00660, EC 2.5.1.7). Catalysed by UDP-N-acetylglucosamine 1-carboxyvinyltransferase: murA (ACPYIV_01060).
- Ammonia <=> L-Glutamine. ATP + L-Glutamate + Ammonia <=> ADP + Orthophosphate + L-Glutamine (R00253, EC 6.3.1.2). Catalysed by glutamine synthetase: ACPYIV_11815.
- L-Arginine <=> L-Ornithine + Urea. L-Arginine + H2O <=> L-Ornithine + Urea (R00551, EC 3.5.3.1). Catalysed by arginase: rocF (ACPYIV_13780).
- L-Tyrosine <=> 3-(4-Hydroxyphenyl)pyruvate. L-Tyrosine + 2-Oxoglutarate <=> 3-(4-Hydroxyphenyl)pyruvate + L-Glutamate (R00734, EC 2.6.1.9). Catalysed by histidinol-phosphate aminotransferase: hisC.
- Iminoaspartate <=> Quinolinate. Quinolinate + 2 H2O + Orthophosphate <=> Iminoaspartate + Glycerone phosphate (R04292, EC 2.5.1.72). Catalysed by quinolinate synthase: nadA (ACPYIV_16000).
- L-Aspartate <=> beta-Alanine. L-Aspartate <=> beta-Alanine + CO2 (R00489, EC 4.1.1.11). Catalysed by aspartate 1-decarboxylase: panD (ACPYIV_01380).
- (R)-Pantoate + beta-Alanine <=> Pantothenate. ATP + (R)-Pantoate + beta-Alanine <=> AMP + Diphosphate + Pantothenate (R02473, EC 6.3.2.1). Catalysed by pantoate--beta-alanine ligase: panC (ACPYIV_01375).
- dTDP-glucose <=> dTDP-4-oxo-6-deoxy-D-glucose. dTDP-glucose <=> dTDP-4-oxo-6-deoxy-D-glucose + H2O (R06513, EC 4.2.1.46). Catalysed by dTDP-glucose 4,6-dehydratase: rfbB (ACPYIV_03360).
- GDP-mannose <=> GDP-4-dehydro-6-deoxy-D-mannose. GDP-mannose <=> GDP-4-dehydro-6-deoxy-D-mannose + H2O (R00888, EC 4.2.1.47). Catalysed by GDPmannose 4,6-dehydratase: gmd (ACPYIV_08645).
- Xanthosine 5'-phosphate <=> GMP. ATP + Xanthosine 5'-phosphate + Ammonia <=> AMP + Diphosphate + GMP (R01230, EC 6.3.5.2). Catalysed by GMP synthase (glutamine-hydrolysing): guaA (ACPYIV_09660), guaA (ACPYIV_09665).
- Xanthosine 5'-phosphate <=> GMP. ATP + Xanthosine 5'-phosphate + L-Glutamine + H2O <=> AMP + Diphosphate + GMP + L-Glutamate (R01231, EC 6.3.5.2). Catalysed by GMP synthase (glutamine-hydrolysing): guaA.
- 3-Deoxy-D-manno-octulosonate <=> CMP-3-deoxy-D-manno-octulosonate. CTP + 3-Deoxy-D-manno-octulosonate <=> Diphosphate + CMP-3-deoxy-D-manno-octulosonate (R03351, EC 2.7.7.38). Catalysed by 3-deoxy-manno-octulosonate cytidylyltransferase (CMP-KDO synthetase): kdsB (ACPYIV_02145).
- L-Glutamate <=> L-Glutamyl 5-phosphate. ATP + L-Glutamate <=> ADP + L-Glutamyl 5-phosphate (R00239, EC 2.7.2.11). Catalysed by glutamate 5-kinase: proB (ACPYIV_00150).
- Sulfate <=> Adenylyl sulfate. ATP + Sulfate <=> Diphosphate + Adenylyl sulfate (R00529, EC 2.7.7.4). Catalysed by sulfate adenylyltransferase subunit 2: cysD (ACPYIV_05250).
- UDP-alpha-D-galactose <=> UDP-glucose. UDP-glucose <=> UDP-alpha-D-galactose (R00291, EC 5.1.3.2). Catalysed by UDP-glucose 4-epimerase: galE (ACPYIV_01790).
- GMP <=> Guanosine. GMP + H2O <=> Guanosine + Orthophosphate (R01227, EC 3.1.3.5). Catalysed by 5'/3'-nucleotidase: surE.
- Phenylpyruvate <=> L-Phenylalanine. L-Phenylalanine + 2-Oxoglutarate <=> Phenylpyruvate + L-Glutamate (R00694, EC 2.6.1.9). Catalysed by histidinol-phosphate aminotransferase: hisC.
- Nitrite <=> Ammonia. Ammonia + 2 H2O + 6 Ferricytochrome c <=> Nitrite + 6 Ferrocytochrome c + 6 H+ (R05712, EC 1.7.2.2). Catalysed by nitrite reductase (cytochrome c-552): nrfA (ACPYIV_10125); cytochrome c nitrite reductase small subunit: nrfH (ACPYIV_10130).
- 2-Oxoadipate <=> Glutaryl-CoA. 2-Oxoadipate + CoA + NAD+ <=> Glutaryl-CoA + CO2 + NADH + H+ (R01933, EC 1.2.1.-). Catalysed by dihydrolipoyl dehydrogenase: lpdA.
- Malonyl-[acyl-carrier protein] + Hexadecanoyl-[acp] <=> 3-Oxostearoyl-[acp]. Hexadecanoyl-[acp] + Malonyl-[acyl-carrier protein] <=> 3-Oxostearoyl-[acp] + Acyl-carrier protein + CO2 (R07762, EC 2.3.1.179). Catalysed by 3-oxoacyl-[acyl-carrier-protein] synthase II: fabF.
- Propanoyl-CoA <=> Propanoyl phosphate. Propanoyl-CoA + Orthophosphate <=> Propanoyl phosphate + CoA (R00921, EC 2.3.1.8). Catalysed by phosphate acetyltransferase: pta.
- L-Glutamate <=> L-Glutamine. L-Glutamine + H2O <=> L-Glutamate + Ammonia (R00256, EC 3.5.1.2). Catalysed by glutaminase: glsA (ACPYIV_16130).
- Glycolaldehyde <=> Glycolate. Glycolaldehyde + NAD+ + H2O <=> Glycolate + NADH + H+ (R01333, EC 1.2.1.21). Catalysed by lactaldehyde dehydrogenase / glycolaldehyde dehydrogenase: aldA (ACPYIV_05980).
- Glycine <=> L-2-Amino-3-oxobutanoic acid. Acetyl-CoA + Glycine <=> CoA + L-2-Amino-3-oxobutanoic acid (R00371, EC 2.3.1.29). Catalysed by glycine C-acetyltransferase: kbl (ACPYIV_03720).
- Methylglyoxal <=> Pyruvate. Methylglyoxal + NAD+ + H2O <=> Pyruvate + NADH + H+ (R00203, EC 1.2.1.22). Catalysed by lactaldehyde dehydrogenase / glycolaldehyde dehydrogenase: aldA.
- Pyruvate <=> Acetyl-CoA. Acetyl-CoA + Formate <=> CoA + Pyruvate (R00212, EC 2.3.1.54). Catalysed by formate C-acetyltransferase: pflB (ACPYIV_19165).
- Methylglyoxal <=> Hydroxyacetone. Methylglyoxal + NADPH + H+ <=> Hydroxyacetone + NADP+ (R02528, EC 1.1.1.-). Catalysed by NADP-dependent alcohol dehydrogenase: ACPYIV_06620.
- Phosphoenolpyruvate <=> Pyruvate. Nucleoside triphosphate + Pyruvate <=> NDP + Phosphoenolpyruvate (R02320, EC 2.7.1.40). Catalysed by pyruvate kinase: pyk.
- 2-Oxoglutarate <=> Succinyl-CoA. 2-Oxoglutarate + CoA + NAD+ <=> Succinyl-CoA + CO2 + NADH + H+ (R08549, EC 1.2.1.105). Catalysed by dihydrolipoyl dehydrogenase: lpdA.
- D-Glutamate <=> D-Glutamine. D-Glutamine + H2O <=> D-Glutamate + Ammonia (R01579, EC 3.5.1.2). Catalysed by glutaminase: glsA.
- GDP <=> GTP. GTP + Pyruvate <=> GDP + Phosphoenolpyruvate (R00430, EC 2.7.1.40). Catalysed by pyruvate kinase: pyk.
- Guanine <=> GMP. GMP + Diphosphate <=> Guanine + 5-Phospho-alpha-D-ribose 1-diphosphate (R01229, EC 2.4.2.22, 2.4.2.8). Catalysed by hypoxanthine phosphoribosyltransferase: hpt (ACPYIV_01850); xanthine phosphoribosyltransferase: xpt (ACPYIV_02205).
- Xanthine <=> Xanthosine 5'-phosphate. Xanthosine 5'-phosphate + Diphosphate <=> Xanthine + 5-Phospho-alpha-D-ribose 1-diphosphate (R02142, EC 2.4.2.22, 2.4.2.8). Catalysed by hypoxanthine phosphoribosyltransferase: hpt; xanthine phosphoribosyltransferase: xpt.
- Xanthosine 5'-phosphate <=> Xanthosine. Xanthosine 5'-phosphate + H2O <=> Xanthosine + Orthophosphate (R02719, EC 3.1.3.5). Catalysed by 5'/3'-nucleotidase: surE.
- Deoxyguanosine <=> dGMP. dGMP + H2O <=> Deoxyguanosine + Orthophosphate (R01968, EC 3.1.3.5). Catalysed by 5'/3'-nucleotidase: surE.
- Tetrahydrofolate <=> Folinic acid. Folinic acid + L-Glutamate <=> Tetrahydrofolate + N-Formyl-L-glutamate (R03189, EC 2.1.2.5). Catalysed by glutamate formiminotransferase / 5-formyltetrahydrofolate cyclo-ligase: ftcD.
- Folinic acid <=> 5,10-Methenyltetrahydrofolate. ATP + Folinic acid + H+ <=> ADP + Orthophosphate + 5,10-Methenyltetrahydrofolate (R02301, EC 6.3.3.2). Catalysed by glutamate formiminotransferase / 5-formyltetrahydrofolate cyclo-ligase: ftcD.
- Tetrahydrofolate <=> 10-Formyltetrahydrofolate. L-Methionyl-tRNA + 10-Formyltetrahydrofolate <=> Tetrahydrofolate + N-Formylmethionyl-tRNA (R03940, EC 2.1.2.9). Catalysed by methionyl-tRNA formyltransferase: fmt (ACPYIV_07075).
- dATP <=> dADP. dATP + Pyruvate <=> dADP + Phosphoenolpyruvate (R01138, EC 2.7.1.40). Catalysed by pyruvate kinase: pyk.
- dAMP <=> Deoxyadenosine. dAMP + H2O <=> Deoxyadenosine + Orthophosphate (R02088, EC 3.1.3.5). Catalysed by 5'/3'-nucleotidase: surE.
- IMP <=> Hypoxanthine. IMP + Diphosphate <=> Hypoxanthine + 5-Phospho-alpha-D-ribose 1-diphosphate (R01132, EC 2.4.2.8). Catalysed by hypoxanthine phosphoribosyltransferase: hpt.
- 2-Oxobutanoate <=> Propanoyl-CoA. 2-Oxobutanoate + CoA <=> Propanoyl-CoA + Formate (R06987, EC 2.3.1.54). Catalysed by formate C-acetyltransferase: pflB.
- CMP <=> Cytidine. CMP + H2O <=> Cytidine + Orthophosphate (R00511, EC 3.1.3.5). Catalysed by 5'/3'-nucleotidase: surE.
- UMP <=> Uridine. UMP + H2O <=> Uridine + Orthophosphate (R00963, EC 3.1.3.5). Catalysed by 5'/3'-nucleotidase: surE.
- L-Xylulose 1-phosphate <=> Glycolaldehyde. L-Xylulose 1-phosphate <=> Glycerone phosphate + Glycolaldehyde (R01785, EC 4.1.2.19). Catalysed by rhamnulose-1-phosphate aldolase: rhaD (ACPYIV_06735).
- Nicotinate D-ribonucleotide <=> Nicotinate D-ribonucleoside. Nicotinate D-ribonucleotide + H2O <=> Nicotinate D-ribonucleoside + Orthophosphate (R03346, EC 3.1.3.5). Catalysed by 5'/3'-nucleotidase: surE.
- dGDP <=> dGTP. dGTP + Pyruvate <=> dGDP + Phosphoenolpyruvate (R01858, EC 2.7.1.40). Catalysed by pyruvate kinase: pyk.
- Thymidine <=> dTMP. dTMP + H2O <=> Thymidine + Orthophosphate (R01569, EC 3.1.3.5). Catalysed by 5'/3'-nucleotidase: surE.
- D-Tagatose 6-phosphate <=> D-Tagatose 1,6-bisphosphate. D-Tagatose 6-phosphate + ATP <=> D-Tagatose 1,6-bisphosphate + ADP (R03236, EC 2.7.1.11). Catalysed by 6-phosphofructokinase 1: pfkA.
- D-Tagatose 6-phosphate <=> D-Tagatose 1,6-bisphosphate. CTP + D-Tagatose 6-phosphate <=> CDP + D-Tagatose 1,6-bisphosphate (R03237, EC 2.7.1.11). Catalysed by 6-phosphofructokinase 1: pfkA.
- D-Tagatose 6-phosphate <=> D-Tagatose 1,6-bisphosphate. UTP + D-Tagatose 6-phosphate <=> UDP + D-Tagatose 1,6-bisphosphate (R03238, EC 2.7.1.11). Catalysed by 6-phosphofructokinase 1: pfkA.
- D-Tagatose 6-phosphate <=> D-Tagatose 1,6-bisphosphate. ITP + D-Tagatose 6-phosphate <=> IDP + D-Tagatose 1,6-bisphosphate (R03239, EC 2.7.1.11). Catalysed by 6-phosphofructokinase 1: pfkA.
- 3'-Phosphoadenylyl sulfate <=> Adenylyl sulfate. 3'-Phosphoadenylyl sulfate + H2O <=> Adenylyl sulfate + Orthophosphate (R00508, EC 3.1.3.7). Catalysed by 3'(2'), 5'-bisphosphate nucleotidase: cysQ (ACPYIV_05235).
- sn-Glycerol 3-phosphate <=> Glycerol. ATP + Glycerol <=> ADP + sn-Glycerol 3-phosphate (R00847, EC 2.7.1.30). Catalysed by glycerol kinase: glpK (ACPYIV_03415).
- N-Acetyl-D-glucosamine 6-phosphate <=> D-Glucosamine 6-phosphate. N-Acetyl-D-glucosamine 6-phosphate + H2O <=> D-Glucosamine 6-phosphate + Acetate (R02059, EC 3.5.1.25). Catalysed by N-acetylglucosamine-6-phosphate deacetylase: nagA (ACPYIV_01965), nagA (ACPYIV_01970).
- Cardiolipin <=> Phosphatidylglycerol. 2 Phosphatidylglycerol <=> Cardiolipin + Glycerol (R07390, EC 2.7.8.-). Catalysed by cardiolipin synthase A/B: cls (ACPYIV_19295).
- Cys-Gly <=> Glycine + L-Cysteine. Cys-Gly + H2O <=> L-Cysteine + Glycine (R00899, EC 3.4.13.-). Catalysed by dipeptidase D: ACPYIV_17785.
- R-S-Cysteinylglycine <=> S-Substituted L-cysteine. R-S-Cysteinylglycine + H2O <=> S-Substituted L-cysteine + Glycine (R04951, EC 3.4.13.-). Catalysed by dipeptidase D: ACPYIV_17785.
- 4-Hydroxy-2-oxoglutarate <=> Glyoxylate. 4-Hydroxy-2-oxoglutarate <=> Pyruvate + Glyoxylate (R00470, EC 4.1.3.42). Catalysed by 2-dehydro-3-deoxyphosphogluconate aldolase / (4S)-4-hydroxy-2-oxoglutarate aldolase: ACPYIV_17105.
- L-Asparagine <=> L-Aspartate. L-Asparagine + H2O <=> L-Aspartate + Ammonia (R00485, EC 3.5.1.1). Catalysed by L-asparaginase: ACPYIV_03810, ACPYIV_07855; L-asparaginase / beta-aspartyl-peptidase: ACPYIV_04075.
- L-Asparagine <=> L-Aspartate. ATP + L-Aspartate + L-Glutamine + H2O <=> AMP + Diphosphate + L-Asparagine + L-Glutamate (R00578, EC 6.3.5.4). Catalysed by asparagine synthase (glutamine-hydrolysing): asnB (ACPYIV_08040).
- Deoxycytidine <=> dCMP. dCMP + H2O <=> Deoxycytidine + Orthophosphate (R01664, EC 3.1.3.5). Catalysed by 5'/3'-nucleotidase: surE.
- (S)-Lactaldehyde <=> (S)-Lactate. (S)-Lactaldehyde + NAD+ + H2O <=> (S)-Lactate + NADH + H+ (R01446, EC 1.2.1.22). Catalysed by lactaldehyde dehydrogenase / glycolaldehyde dehydrogenase: aldA.
- Nicotinamide-beta-riboside <=> Nicotinamide D-ribonucleotide. Nicotinamide D-ribonucleotide + H2O <=> Nicotinamide-beta-riboside + Orthophosphate (R02323, EC 3.1.3.5). Catalysed by 5'/3'-nucleotidase: surE.
- L-Rhamnulose 1-phosphate <=> Glycerone phosphate. L-Rhamnulose 1-phosphate <=> Glycerone phosphate + (S)-Lactaldehyde (R02263, EC 4.1.2.19). Catalysed by rhamnulose-1-phosphate aldolase: rhaD.
- Deoxyuridine <=> dUMP. dUMP + H2O <=> Deoxyuridine + Orthophosphate (R02102, EC 3.1.3.5). Catalysed by 5'/3'-nucleotidase: surE.
- 3'-AMP <=> Adenosine. 3'-AMP + H2O <=> Adenosine + Orthophosphate (R01562, EC 3.1.3.6). Catalysed by 5'/3'-nucleotidase: surE.
- 3'-UMP <=> Uridine. 3'-UMP + H2O <=> Uridine + Orthophosphate (R01877, EC 3.1.3.6). Catalysed by 5'/3'-nucleotidase: surE.
- 3'-CMP <=> Cytidine. 3'-CMP + H2O <=> Cytidine + Orthophosphate (R02370, EC 3.1.3.6). Catalysed by 5'/3'-nucleotidase: surE.
- Guanosine 3'-phosphate <=> Guanosine. Guanosine 3'-phosphate + H2O <=> Guanosine + Orthophosphate (R02148, EC 3.1.3.6). Catalysed by 5'/3'-nucleotidase: surE.
- Acyl-[acyl-carrier protein] + Malonyl-[acyl-carrier protein] <=> 3-Oxoacyl-[acyl-carrier protein] + CO2 + Acyl-carrier protein (R02768, EC 2.3.1.179). Catalysed by 3-oxoacyl-[acyl-carrier-protein] synthase II: fabF.

Other genes on the map:
- atpE (ACPYIV_13705): F-type H+-transporting ATPase subunit c [K02110]
- atpA (ACPYIV_13720): F-type H+/Na+-transporting ATPase subunit alpha [K02111; EC 7.1.2.2, 7.2.2.1]
- atpD (ACPYIV_13685): F-type H+/Na+-transporting ATPase subunit beta [K02112; EC 7.1.2.2, 7.2.2.1]

Name of this pathway: Metabolic pathways - Parabacteroides vesiculifaciens ASD2025
KEGG pathway pves01100
Class: Pathway map

Modules complete in this genome:
- Citrate cycle, first carbon oxidation, oxaloacetate => 2-oxoglutarate (M00010)
- F-type ATPase, prokaryotes and chloroplasts (M00157)
- Phosphate acetyltransferase-acetate kinase pathway, acetyl-CoA => acetate (M00579)
- Pyruvate oxidation, pyruvate => acetyl-CoA (M00307)
- Thiamine biosynthesis, archaea, AIR (+ NAD+) => TMP/TPP (M00896)
- PreQ1 biosynthesis, GTP => 7-Aminomethyl-7-deazaguanine (M00988)
